Pathway: Biosynthesis of nucleotide sugars - Fragilariopsis cylindrus
KEGG pathway fcy01250
Organism: Fragilariopsis cylindrus (Eukaryotes > Protists > Stramenopiles > Diatoms)
Genes are placed on KEGG's reference pathway by orthology. The organism may not use every step.
Only part of this genome's gene assignments is listed here.
Class: Pathway map

## UDP-Glc biosynthesis, Glc => UDP-Glc (module M00549, complete in this genome)
(1) alpha-D-Glucose => alpha-D-Glucose 6-phosphate. ATP + alpha-D-Glucose <=> ADP + alpha-D-Glucose 6-phosphate (R01786, EC 2.7.1.2). Catalysed by glucokinase: GLK2 (FRACYDRAFT_216851).
(2) alpha-D-Glucose 6-phosphate => D-Glucose 1-phosphate. D-Glucose 1-phosphate <=> alpha-D-Glucose 6-phosphate (R00959, EC 5.4.2.2). Catalysed by phosphoglucomutase: PGM2 (FRACYDRAFT_263231).
(3) D-Glucose 1-phosphate => UDP-glucose. UTP + D-Glucose 1-phosphate <=> Diphosphate + UDP-glucose (R00289, EC 2.7.7.64, 2.7.7.9). Catalysed by UTP--glucose-1-phosphate uridylyltransferase: UGPA/PGM (FRACYDRAFT_213392); UDP-sugar pyrophosphorylase: USP2 (FRACYDRAFT_211962), USP1 (FRACYDRAFT_237242).

## UDP-L-Rha biosynthesis, UDP-Glc => UDP-L-Rha (module M01021, complete in this genome)
(1) UDP-glucose => UDP-4-dehydro-6-deoxy-D-glucose. UDP-glucose <=> UDP-4-dehydro-6-deoxy-D-glucose + H2O (R00293, EC 4.2.1.76). Catalysed by UDP-glucose 4,6-dehydratase: RMLB3_1 (FRACYDRAFT_170452).
(2) UDP-4-dehydro-6-deoxy-D-glucose <=> UDP-4-keto-rhamnose (R08704, EC 1.1.1.-, 5.1.3.-). Catalysed by 3,5-epimerase/4-reductase: RMLC1 (FRACYDRAFT_191008).
(3) UDP-4-keto-rhamnose => UDP-L-rhamnose. UDP-4-keto-rhamnose + NADPH + H+ <=> UDP-L-rhamnose + NADP+ (R08705, EC 1.1.1.-). Catalysed by 3,5-epimerase/4-reductase: RMLC1.

## GDP-L-Fuc biosynthesis, GDP-Man => GDP-L-Fuc (module M01016, complete in this genome)
(1) GDP-mannose => GDP-4-dehydro-6-deoxy-D-mannose. GDP-mannose <=> GDP-4-dehydro-6-deoxy-D-mannose + H2O (R00888, EC 4.2.1.47). Catalysed by GDPmannose 4,6-dehydratase: GMD1 (FRACYDRAFT_206067).
(2) GDP-4-dehydro-6-deoxy-D-mannose => GDP-L-fucose. GDP-L-fucose + NADP+ <=> GDP-4-dehydro-6-deoxy-D-mannose + NADPH + H+ (R05692, EC 1.1.1.271). Catalysed by GDP-L-fucose synthase: FCL1_1 (FRACYDRAFT_271230).

## UDP-GlcA/GalA biosynthesis, UDP-Glc => UDP-GlcA => UDP-GalA (module M00999, complete in this genome)
(1) UDP-glucose => UDP-glucuronate. UDP-glucose + H2O + 2 NAD+ <=> UDP-glucuronate + 2 NADH + 2 H+ (R00286, EC 1.1.1.22). Catalysed by UDPglucose 6-dehydrogenase: UGDH1_1 (FRACYDRAFT_271881).
(2) UDP-glucuronate <=> UDP-D-galacturonate (R01385, EC 5.1.3.6). Catalysed by UDP-glucuronate 4-epimerase: GAE3 (FRACYDRAFT_258992), GAE4 (FRACYDRAFT_267198).

## UDP-Galf biosynthesis, UDP-Glc => UDP-Galf (module M01004, complete in this genome)
(1) UDP-glucose <=> UDP-alpha-D-galactose (R00291, EC 5.1.3.2). Catalysed by UDP-glucose 4-epimerase: UGE2 (FRACYDRAFT_291631).
(2) UDP-alpha-D-galactose <=> UDP-alpha-D-galactofuranose (R00505, EC 5.4.99.9). Catalysed by UDP-galactopyranose mutase: FRACYDRAFT_226210.

## UDP-GlcNAc biosynthesis, eukaryotes, Fru-6P => UDP-GlcNAc (module M00892, partly present)
(1) D-Fructose 6-phosphate => D-Glucosamine 6-phosphate. L-Glutamine + D-Fructose 6-phosphate <=> L-Glutamate + D-Glucosamine 6-phosphate (R00768, EC 2.6.1.16). Catalysed by glutamine---fructose-6-phosphate transaminase (isomerizing): GLMS1 (FRACYDRAFT_186746).
(2) D-Glucosamine 6-phosphate => N-Acetyl-D-glucosamine 6-phosphate. Reaction R02058.
(3) N-Acetyl-D-glucosamine 6-phosphate <=> N-Acetyl-alpha-D-glucosamine 1-phosphate (R08193, EC 5.4.2.3). Catalysed by phosphoacetylglucosamine mutase: PAGM1 (FRACYDRAFT_223740).
(4) N-Acetyl-alpha-D-glucosamine 1-phosphate => UDP-N-acetyl-alpha-D-glucosamine. UTP + N-Acetyl-alpha-D-glucosamine 1-phosphate <=> Diphosphate + UDP-N-acetyl-alpha-D-glucosamine (R00416, EC 2.7.7.23). Catalysed by UDP-N-acetylglucosamine/UDP-N-acetylgalactosamine diphosphorylase: UAP1 (FRACYDRAFT_209086).

## UDP-GlcA biosynthesis, myo-inositol => GlcA => UDP-GlcA (module M00994, partly present)
(1) myo-Inositol => D-Glucuronate. myo-Inositol + Oxygen <=> D-Glucuronate + H2O (R01184, EC 1.13.99.1). Catalysed by inositol oxygenase: FRACYDRAFT_150504.
(2) D-Glucuronate => D-Glucuronate 1-phosphate. Reaction R01476.
(3) D-Glucuronate 1-phosphate => UDP-glucuronate. UTP + D-Glucuronate 1-phosphate <=> Diphosphate + UDP-glucuronate (R01381, EC 2.7.7.64). Catalysed by UDP-sugar pyrophosphorylase: USP2, USP1.

## GDP-Man biosynthesis, Fru-6P => GDP-Man (module M01000, partly present)
(1) D-Fructose 6-phosphate <=> D-Mannose 6-phosphate. D-Mannose 6-phosphate <=> D-Fructose 6-phosphate (R00772, EC 5.3.1.8). Catalysed by mannose-6-phosphate isomerase: MPI1 (FRACYDRAFT_260099).
(2) D-Mannose 6-phosphate <=> D-Mannose 1-phosphate (R01818, EC 5.4.2.8). Catalysed by phosphomannomutase: PMM1 (FRACYDRAFT_267260).
(3) D-Mannose 1-phosphate => GDP-mannose. Reaction R00885.

## Further reactions
* N-Acetyl-alpha-D-galactosamine 1-phosphate => UDP-N-acetyl-D-galactosamine. UTP + N-Acetyl-alpha-D-galactosamine 1-phosphate <=> Diphosphate + UDP-N-acetyl-D-galactosamine (R10183, EC 2.7.7.83). Catalysed by UDP-N-acetylglucosamine/UDP-N-acetylgalactosamine diphosphorylase: UAP1.
* UDP-glucuronate => UDP-D-xylose. UDP-glucuronate <=> UDP-D-xylose + CO2 (R01384, EC 4.1.1.35). Catalysed by UDP-glucuronate decarboxylase: RMLB4 (FRACYDRAFT_196785), RMLB1_UXS1 (FRACYDRAFT_257303).
* alpha-D-Galactose => alpha-D-Galactose 1-phosphate. ATP + alpha-D-Galactose <=> ADP + alpha-D-Galactose 1-phosphate (R01092, EC 2.7.1.6). Catalysed by galactokinase: GALK1 (FRACYDRAFT_291630).
* beta-L-Arabinose 1-phosphate => UDP-L-arabinose. UTP + beta-L-Arabinose 1-phosphate <=> Diphosphate + UDP-L-arabinose (R03077, EC 2.7.7.64). Catalysed by UDP-sugar pyrophosphorylase: USP2, USP1.
* L-Fucose => L-Fucose 1-phosphate. ATP + L-Fucose <=> ADP + L-Fucose 1-phosphate (R03161, EC 2.7.1.52). Catalysed by fucokinase: FUK1 (FRACYDRAFT_232262).
* GDP-mannose <=> GDP-L-galactose (R00889, EC 5.1.3.18). Catalysed by GDP-D-mannose 3', 5'-epimerase: RMLB2_UXS2_1 (FRACYDRAFT_268332).
* GDP-mannose <=> GDP-L-gulose (R07672, EC 5.1.3.18). Catalysed by GDP-D-mannose 3', 5'-epimerase: RMLB2_UXS2_1.
* alpha-D-Glucose 6-phosphate <=> D-Fructose 6-phosphate (R13199, EC 5.3.1.9). Catalysed by glucose-6-phosphate isomerase: G6PI2 (FRACYDRAFT_235074), G6PI1 (FRACYDRAFT_240160), G6PI3 (FRACYDRAFT_291634).
* UDP-glucose => UDP-6-sulfoquinovose. UDP-glucose + Sulfite <=> UDP-6-sulfoquinovose + H2O (R05775, EC 3.13.1.1). Catalysed by UDP-sulfoquinovose synthase: SQD1_1 (FRACYDRAFT_268690).
* UDP-L-arabinose <=> UDP-L-arabinofuranose (R09009, EC 5.4.99.9). Catalysed by UDP-galactopyranose mutase: FRACYDRAFT_226210.
* D-Fructose => D-Fructose 6-phosphate. ATP + D-Fructose <=> ADP + D-Fructose 6-phosphate (R00760, EC 2.7.1.4). Catalysed by fructokinase: FRK1 (FRACYDRAFT_241978).
* N-Acetyl-D-galactosamine => N-Acetyl-alpha-D-galactosamine 1-phosphate. N-Acetyl-D-galactosamine + ATP <=> N-Acetyl-alpha-D-galactosamine 1-phosphate + ADP (R08967, EC 2.7.1.157). Catalysed by N-acetylgalactosamine kinase: GALK2_1 (FRACYDRAFT_264529).

## Modules complete in this genome
* UDP-Glc biosynthesis, Glc => UDP-Glc (M00549)
* GDP-L-Fuc biosynthesis, GDP-Man => GDP-L-Fuc (M01016)
* UDP-GlcA/GalA biosynthesis, UDP-Glc => UDP-GlcA => UDP-GalA (M00999)
* UDP-L-Rha biosynthesis, UDP-Glc => UDP-L-Rha (M01021)
* UDP-Galf biosynthesis, UDP-Glc => UDP-Galf (M01004)
